Biosynthesis of amino acids - Cupriavidus oxalaticus
KEGG pathway cox01230
Organism: Cupriavidus oxalaticus (Prokaryotes > Bacteria > Betaproteobacteria > Cupriavidus)
Derived from the reference map by orthology, which does not show that the pathway is active here.
Class: Pathway map

[Valine/isoleucine biosynthesis, pyruvate => valine / 2-oxobutanoate => isoleucine (module M00019, complete in this genome)]
(1) Pyruvate => (S)-2-Acetolactate. (S)-2-Acetolactate + CO2 <=> 2 Pyruvate (R00226, EC 2.2.1.6). Catalysed by acetolactate synthase I/II/III large subunit: E0W60_08535, E0W60_09750, E0W60_15395, E0W60_20630; acetolactate synthase I/III small subunit: ilvN (E0W60_15400).
(2) (S)-2-Acetolactate <=> 3-Hydroxy-3-methyl-2-oxobutanoic acid (R05071, EC 1.1.1.86). Catalysed by ketol-acid reductoisomerase: ilvC (E0W60_15405).
(3) 3-Hydroxy-3-methyl-2-oxobutanoic acid => (R)-2,3-Dihydroxy-3-methylbutanoate. (R)-2,3-Dihydroxy-3-methylbutanoate + NADP+ <=> 3-Hydroxy-3-methyl-2-oxobutanoic acid + NADPH + H+ (R04440, EC 1.1.1.86). Catalysed by ketol-acid reductoisomerase: ilvC.
* Alternative to steps 2-3: (S)-2-Acetolactate => (R)-2,3-Dihydroxy-3-methylbutanoate. (R)-2,3-Dihydroxy-3-methylbutanoate + NADP+ <=> (S)-2-Acetolactate + NADPH + H+ (R04439, EC 1.1.1.86). Catalysed by ketol-acid reductoisomerase: ilvC.
(4) (R)-2,3-Dihydroxy-3-methylbutanoate => 3-Methyl-2-oxobutanoic acid. (R)-2,3-Dihydroxy-3-methylbutanoate <=> 3-Methyl-2-oxobutanoic acid + H2O (R04441, EC 4.2.1.9). Catalysed by dihydroxy-acid dehydratase: E0W60_00990, ilvD (E0W60_24025), E0W60_30050.
(5) 3-Methyl-2-oxobutanoic acid <=> L-Valine. L-Valine + 2-Oxoglutarate <=> 3-Methyl-2-oxobutanoic acid + L-Glutamate (R01214, EC 2.6.1.42). Catalysed by branched-chain amino acid aminotransferase: E0W60_13425, E0W60_32510.
(6) New starting compound: 2-Oxobutanoate => (S)-2-Aceto-2-hydroxybutanoate. Pyruvate + 2-Oxobutanoate <=> (S)-2-Aceto-2-hydroxybutanoate + CO2 (R08648, EC 2.2.1.6). Catalysed by acetolactate synthase I/II/III large subunit: E0W60_08535, E0W60_09750, E0W60_15395, E0W60_20630; acetolactate synthase I/III small subunit: ilvN.
(7) (S)-2-Aceto-2-hydroxybutanoate <=> (R)-3-Hydroxy-3-methyl-2-oxopentanoate (R05069, EC 1.1.1.86). Catalysed by ketol-acid reductoisomerase: ilvC.
(8) (R)-3-Hydroxy-3-methyl-2-oxopentanoate => (R)-2,3-Dihydroxy-3-methylpentanoate. (R)-2,3-Dihydroxy-3-methylpentanoate + NADP+ <=> (R)-3-Hydroxy-3-methyl-2-oxopentanoate + NADPH + H+ (R05068, EC 1.1.1.86). Catalysed by ketol-acid reductoisomerase: ilvC.
(9) (R)-2,3-Dihydroxy-3-methylpentanoate => (S)-3-Methyl-2-oxopentanoic acid. (R)-2,3-Dihydroxy-3-methylpentanoate <=> (S)-3-Methyl-2-oxopentanoic acid + H2O (R05070, EC 4.2.1.9). Catalysed by dihydroxy-acid dehydratase: E0W60_00990, ilvD, E0W60_30050.
(10) (S)-3-Methyl-2-oxopentanoic acid <=> L-Isoleucine. L-Isoleucine + 2-Oxoglutarate <=> (S)-3-Methyl-2-oxopentanoic acid + L-Glutamate (R02199, EC 2.6.1.42). Catalysed by branched-chain amino acid aminotransferase: E0W60_13425, E0W60_32510.

[Lysine biosynthesis, succinyl-DAP pathway, aspartate => lysine (module M00016, complete in this genome)]
(1) L-Aspartate => 4-Phospho-L-aspartate. ATP + L-Aspartate <=> ADP + 4-Phospho-L-aspartate (R00480, EC 2.7.2.4). Catalysed by aspartate kinase: E0W60_16370.
(2) 4-Phospho-L-aspartate => L-Aspartate 4-semialdehyde. L-Aspartate 4-semialdehyde + Orthophosphate + NADP+ <=> 4-Phospho-L-aspartate + NADPH + H+ (R02291, EC 1.2.1.11). Catalysed by aspartate-semialdehyde dehydrogenase: asd (E0W60_22415).
(3) L-Aspartate 4-semialdehyde => (2S,4S)-4-Hydroxy-2,3,4,5-tetrahydrodipicolinate. L-Aspartate 4-semialdehyde + Pyruvate <=> (2S,4S)-4-Hydroxy-2,3,4,5-tetrahydrodipicolinate + H2O (R10147, EC 4.3.3.7). Catalysed by 4-hydroxy-tetrahydrodipicolinate synthase: E0W60_16260, dapA (E0W60_25150), E0W60_29180.
(4) (2S,4S)-4-Hydroxy-2,3,4,5-tetrahydrodipicolinate => 2,3,4,5-Tetrahydrodipicolinate. 2,3,4,5-Tetrahydrodipicolinate + NAD+ + H2O <=> (2S,4S)-4-Hydroxy-2,3,4,5-tetrahydrodipicolinate + NADH + H+ (R04198, EC 1.17.1.8). Catalysed by 4-hydroxy-tetrahydrodipicolinate reductase: E0W60_24785, dapB (E0W60_25800). Alternatively: 2,3,4,5-Tetrahydrodipicolinate + NADP+ + H2O <=> (2S,4S)-4-Hydroxy-2,3,4,5-tetrahydrodipicolinate + NADPH + H+ (R04199, EC 1.17.1.8). Catalysed by 4-hydroxy-tetrahydrodipicolinate reductase: E0W60_24785, dapB.
(5) 2,3,4,5-Tetrahydrodipicolinate => N-Succinyl-2-L-amino-6-oxoheptanedioate. Succinyl-CoA + 2,3,4,5-Tetrahydrodipicolinate + H2O <=> CoA + N-Succinyl-2-L-amino-6-oxoheptanedioate (R04365, EC 2.3.1.117). Catalysed by 2,3,4,5-tetrahydropyridine-2,6-dicarboxylate N-succinyltransferase: dapD (E0W60_20060).
(6) N-Succinyl-2-L-amino-6-oxoheptanedioate => N-Succinyl-LL-2,6-diaminoheptanedioate. N-Succinyl-LL-2,6-diaminoheptanedioate + 2-Oxoglutarate <=> N-Succinyl-2-L-amino-6-oxoheptanedioate + L-Glutamate (R04475, EC 2.6.1.17). Catalysed by acetylornithine/N-succinyldiaminopimelate aminotransferase: E0W60_24195; N-succinyldiaminopimelate aminotransferase: E0W60_20055.
(7) N-Succinyl-LL-2,6-diaminoheptanedioate => LL-2,6-Diaminoheptanedioate. N-Succinyl-LL-2,6-diaminoheptanedioate + H2O <=> Succinate + LL-2,6-Diaminoheptanedioate (R02734, EC 3.5.1.18). Catalysed by succinyl-diaminopimelate desuccinylase: E0W60_20075.
(8) LL-2,6-Diaminoheptanedioate <=> meso-2,6-Diaminoheptanedioate (R02735, EC 5.1.1.7). Catalysed by diaminopimelate epimerase: E0W60_11725.
(9) meso-2,6-Diaminoheptanedioate => L-Lysine. meso-2,6-Diaminoheptanedioate <=> L-Lysine + CO2 (R00451, EC 4.1.1.20). Catalysed by diaminopimelate decarboxylase: lysA (E0W60_26380).

[Shikimate pathway, phosphoenolpyruvate + erythrose-4P => chorismate (module M00022, complete in this genome)]
(1) Phosphoenolpyruvate + D-Erythrose 4-phosphate => 2-Dehydro-3-deoxy-D-arabino-heptonate 7-phosphate. Phosphoenolpyruvate + D-Erythrose 4-phosphate + H2O <=> 2-Dehydro-3-deoxy-D-arabino-heptonate 7-phosphate + Orthophosphate (R01826, EC 2.5.1.54). Catalysed by 3-deoxy-7-phosphoheptulonate synthase: E0W60_05050, aroG (E0W60_15860).
(2) 2-Dehydro-3-deoxy-D-arabino-heptonate 7-phosphate => 3-Dehydroquinate. 2-Dehydro-3-deoxy-D-arabino-heptonate 7-phosphate <=> 3-Dehydroquinate + Orthophosphate (R03083, EC 4.2.3.4). Catalysed by 3-dehydroquinate synthase: E0W60_26330.
(3) 3-Dehydroquinate => 3-Dehydroshikimate. 3-Dehydroquinate <=> 3-Dehydroshikimate + H2O (R03084, EC 4.2.1.10). Catalysed by 3-dehydroquinate dehydratase II: aroQ (E0W60_02865), aroQ (E0W60_24935).
(4) 3-Dehydroshikimate => Shikimate. Shikimate + NADP+ <=> 3-Dehydroshikimate + NADPH + H+ (R02413, EC 1.1.1.25). Catalysed by shikimate dehydrogenase: E0W60_19815, E0W60_24890.
(5) Shikimate => Shikimate 3-phosphate. ATP + Shikimate <=> ADP + Shikimate 3-phosphate (R02412, EC 2.7.1.71). Catalysed by shikimate kinase: E0W60_26335.
(6) Shikimate 3-phosphate => 5-O-(1-Carboxyvinyl)-3-phosphoshikimate. Phosphoenolpyruvate + Shikimate 3-phosphate <=> Orthophosphate + 5-O-(1-Carboxyvinyl)-3-phosphoshikimate (R03460, EC 2.5.1.19). Catalysed by 3-phosphoshikimate 1-carboxyvinyltransferase: aroA (E0W60_14475).
(7) 5-O-(1-Carboxyvinyl)-3-phosphoshikimate => Chorismate. 5-O-(1-Carboxyvinyl)-3-phosphoshikimate <=> Chorismate + Orthophosphate (R01714, EC 4.2.3.5). Catalysed by chorismate synthase: E0W60_16565.

[Histidine biosynthesis, PRPP => histidine (module M00026, complete in this genome)]
(1) 5-Phospho-alpha-D-ribose 1-diphosphate => 1-(5-Phospho-D-ribosyl)-ATP. 1-(5-Phospho-D-ribosyl)-ATP + Diphosphate <=> ATP + 5-Phospho-alpha-D-ribose 1-diphosphate (R01071, EC 2.4.2.17). Catalysed by ATP phosphoribosyltransferase: E0W60_26245; ATP phosphoribosyltransferase regulatory subunit: E0W60_21255.
(2) 1-(5-Phospho-D-ribosyl)-ATP => Phosphoribosyl-AMP. 1-(5-Phospho-D-ribosyl)-ATP + H2O <=> Phosphoribosyl-AMP + Diphosphate (R04035, EC 3.6.1.31). Catalysed by phosphoribosyl-ATP pyrophosphohydrolase: E0W60_26195.
(3) Phosphoribosyl-AMP => 5-(5-Phospho-D-ribosylaminoformimino)-1-(5-phosphoribosyl)-imidazole-4-carboxamide. Phosphoribosyl-AMP + H2O <=> 5-(5-Phospho-D-ribosylaminoformimino)-1-(5-phosphoribosyl)-imidazole-4-carboxamide (R04037, EC 3.5.4.19). Catalysed by phosphoribosyl-AMP cyclohydrolase: hisI (E0W60_26200).
(4) 5-(5-Phospho-D-ribosylaminoformimino)-1-(5-phosphoribosyl)-imidazole-4-carboxamide <=> N-(5'-Phospho-D-1'-ribulosylformimino)-5-amino-1-(5''-phospho-D-ribosyl)-4-imidazolecarboxamide (R04640, EC 5.3.1.16). Catalysed by phosphoribosylformimino-5-aminoimidazole carboxamide ribotide isomerase: hisA (E0W60_26210), E0W60_31990.
(5) N-(5'-Phospho-D-1'-ribulosylformimino)-5-amino-1-(5''-phospho-D-ribosyl)-4-imidazolecarboxamide => D-erythro-1-(Imidazol-4-yl)glycerol 3-phosphate. N-(5'-Phospho-D-1'-ribulosylformimino)-5-amino-1-(5''-phospho-D-ribosyl)-4-imidazolecarboxamide + L-Glutamine <=> D-erythro-1-(Imidazol-4-yl)glycerol 3-phosphate + 1-(5'-Phosphoribosyl)-5-amino-4-imidazolecarboxamide + L-Glutamate (R04558, EC 4.3.2.10). Catalysed by imidazole glycerol-phosphate synthase subunit HisF: hisF (E0W60_26205); imidazole glycerol-phosphate synthase subunit HisH: hisH (E0W60_26220).
(6) D-erythro-1-(Imidazol-4-yl)glycerol 3-phosphate => 3-(Imidazol-4-yl)-2-oxopropyl phosphate. D-erythro-1-(Imidazol-4-yl)glycerol 3-phosphate <=> 3-(Imidazol-4-yl)-2-oxopropyl phosphate + H2O (R03457, EC 4.2.1.19). Catalysed by imidazoleglycerol-phosphate dehydratase: hisB (E0W60_26230).
(7) 3-(Imidazol-4-yl)-2-oxopropyl phosphate => L-Histidinol phosphate. L-Histidinol phosphate + 2-Oxoglutarate <=> 3-(Imidazol-4-yl)-2-oxopropyl phosphate + L-Glutamate (R03243, EC 2.6.1.9). Catalysed by histidinol-phosphate aminotransferase: E0W60_14465, E0W60_26235.
(8) L-Histidinol phosphate => L-Histidinol. Reaction R03013. No gene is listed for this step.
(9) L-Histidinol => L-Histidinal. L-Histidinol + NAD+ <=> L-Histidinal + NADH + H+ (R03012, EC 1.1.1.23). Catalysed by histidinol dehydrogenase: hisD (E0W60_26240).
(10) L-Histidinal => L-Histidine. L-Histidinal + H2O + NAD+ <=> L-Histidine + NADH + H+ (R01163, EC 1.1.1.23). Catalysed by histidinol dehydrogenase: hisD.

[Tryptophan biosynthesis, chorismate => tryptophan (module M00023, complete in this genome)]
(1) Chorismate => Anthranilate. Chorismate + Ammonia <=> Anthranilate + Pyruvate + H2O (R00985, EC 4.1.3.27). Catalysed by anthranilate synthase component I: E0W60_25650; anthranilate synthase component II: E0W60_25655. Alternatively: Chorismate + L-Glutamine <=> Anthranilate + Pyruvate + L-Glutamate (R00986, EC 4.1.3.27). Catalysed by anthranilate synthase component I: E0W60_25650; anthranilate synthase component II: E0W60_25655.
(2) Anthranilate => N-(5-Phospho-D-ribosyl)anthranilate. N-(5-Phospho-D-ribosyl)anthranilate + Diphosphate <=> Anthranilate + 5-Phospho-alpha-D-ribose 1-diphosphate (R01073, EC 2.4.2.18). Catalysed by anthranilate phosphoribosyltransferase: trpD (E0W60_25660).
(3) N-(5-Phospho-D-ribosyl)anthranilate <=> 1-(2-Carboxyphenylamino)-1-deoxy-D-ribulose 5-phosphate (R03509, EC 5.3.1.24). Catalysed by phosphoribosylanthranilate isomerase: E0W60_22400.
(4) 1-(2-Carboxyphenylamino)-1-deoxy-D-ribulose 5-phosphate => Indoleglycerol phosphate. 1-(2-Carboxyphenylamino)-1-deoxy-D-ribulose 5-phosphate <=> Indoleglycerol phosphate + CO2 + H2O (R03508, EC 4.1.1.48). Catalysed by indole-3-glycerol phosphate synthase: trpC (E0W60_25665).
(5) Indoleglycerol phosphate => L-Tryptophan. L-Serine + Indoleglycerol phosphate <=> L-Tryptophan + D-Glyceraldehyde 3-phosphate + H2O (R02722, EC 4.2.1.20). Catalysed by tryptophan synthase alpha chain: E0W60_22385; tryptophan synthase beta chain: trpB (E0W60_22395).

[Ornithine biosynthesis, glutamate => ornithine (module M00028, complete in this genome)]
(1) L-Glutamate => N-Acetyl-L-glutamate. Acetyl-CoA + L-Glutamate <=> CoA + N-Acetyl-L-glutamate (R00259, EC 2.3.1.1). Catalysed by amino-acid N-acetyltransferase: E0W60_00640, E0W60_10025, E0W60_11915, E0W60_18830; glutamate N-acetyltransferase / amino-acid N-acetyltransferase: argJ (E0W60_25375); amino-acid N-acetyltransferase: E0W60_21205.
(2) N-Acetyl-L-glutamate => N-Acetyl-L-glutamate 5-phosphate. ATP + N-Acetyl-L-glutamate <=> ADP + N-Acetyl-L-glutamate 5-phosphate (R02649, EC 2.7.2.8). Catalysed by acetylglutamate kinase: argB (E0W60_11640).
(3) N-Acetyl-L-glutamate 5-phosphate => N-Acetyl-L-glutamate 5-semialdehyde. N-Acetyl-L-glutamate 5-semialdehyde + Orthophosphate + NADP+ <=> N-Acetyl-L-glutamate 5-phosphate + NADPH + H+ (R03443, EC 1.2.1.38). Catalysed by N-acetyl-gamma-glutamyl-phosphate reductase: argC (E0W60_05455), argC (E0W60_11695).
(4) N-Acetyl-L-glutamate 5-semialdehyde => N-Acetylornithine. N-Acetylornithine + 2-Oxoglutarate <=> N-Acetyl-L-glutamate 5-semialdehyde + L-Glutamate (R02283, EC 2.6.1.11). Catalysed by acetylornithine/N-succinyldiaminopimelate aminotransferase: E0W60_24195.
(5) N-Acetylornithine => L-Ornithine. N-Acetylornithine + H2O <=> Acetate + L-Ornithine (R00669, EC 3.5.1.16). Catalysed by acetylornithine deacetylase: E0W60_09710, argE (E0W60_17190). Alternatively: N-Acetylornithine + L-Glutamate <=> L-Ornithine + N-Acetyl-L-glutamate (R02282, EC 2.3.1.35). Catalysed by glutamate N-acetyltransferase / amino-acid N-acetyltransferase: argJ.

[Glycolysis, core module involving three-carbon compounds (module M00002, complete in this genome)]
(1) Glycerone phosphate <=> D-Glyceraldehyde 3-phosphate. D-Glyceraldehyde 3-phosphate <=> Glycerone phosphate (R01015, EC 5.3.1.1). Catalysed by triosephosphate isomerase (TIM): E0W60_15455.
(2) D-Glyceraldehyde 3-phosphate <=> 3-Phospho-D-glyceroyl phosphate. D-Glyceraldehyde 3-phosphate + Orthophosphate + NAD+ <=> 3-Phospho-D-glyceroyl phosphate + NADH + H+ (R01061, EC 1.2.1.12). Catalysed by glyceraldehyde 3-phosphate dehydrogenase (phosphorylating): gap (E0W60_01225), gap (E0W60_24815).
(3) 3-Phospho-D-glyceroyl phosphate <=> 3-Phospho-D-glycerate. ATP + 3-Phospho-D-glycerate <=> ADP + 3-Phospho-D-glyceroyl phosphate (R01512, EC 2.7.2.3). Catalysed by phosphoglycerate kinase: E0W60_01220, E0W60_13450.
(4) 3-Phospho-D-glycerate <=> 2-Phospho-D-glycerate. 2-Phospho-D-glycerate <=> 3-Phospho-D-glycerate (R01518, EC 5.4.2.11). Catalysed by 2,3-bisphosphoglycerate-dependent phosphoglycerate mutase: E0W60_12235; 2,3-bisphosphoglycerate-dependent phosphoglycerate mutase: E0W60_13035.
(5) 2-Phospho-D-glycerate <=> Phosphoenolpyruvate. 2-Phospho-D-glycerate <=> Phosphoenolpyruvate + H2O (R00658, EC 4.2.1.11). Catalysed by enolase 1/2/3: E0W60_07565, E0W60_16195.
(6) Phosphoenolpyruvate => Pyruvate. ATP + Pyruvate <=> ADP + Phosphoenolpyruvate (R00200, EC 2.7.1.40). Catalysed by pyruvate kinase: pyk (E0W60_07560), pyk (E0W60_13455), pyk (E0W60_27175).

[Threonine biosynthesis, aspartate => homoserine => threonine (module M00018, complete in this genome)]
(1) L-Aspartate => 4-Phospho-L-aspartate. Reaction R00480 (E0W60_16370), as in step 1 of module M00016.
(2) 4-Phospho-L-aspartate => L-Aspartate 4-semialdehyde. Reaction R02291 (asd), as in step 2 of module M00016.
(3) L-Aspartate 4-semialdehyde => L-Homoserine. L-Homoserine + NAD+ <=> L-Aspartate 4-semialdehyde + NADH + H+ (R01773, EC 1.1.1.3). Catalysed by homoserine dehydrogenase: E0W60_20805. Alternatively: L-Homoserine + NADP+ <=> L-Aspartate 4-semialdehyde + NADPH + H+ (R01775, EC 1.1.1.3). Catalysed by homoserine dehydrogenase: E0W60_20805.
(4) L-Homoserine => O-Phospho-L-homoserine. ATP + L-Homoserine <=> ADP + O-Phospho-L-homoserine (R01771, EC 2.7.1.39). Catalysed by homoserine kinase type II: E0W60_22975.
(5) O-Phospho-L-homoserine => L-Threonine. O-Phospho-L-homoserine + H2O <=> L-Threonine + Orthophosphate (R01466, EC 4.2.3.1). Catalysed by threonine synthase: E0W60_20800, E0W60_28870.

[Pentose phosphate pathway, non-oxidative phase, fructose-6P => ribose-5P (module M00007, complete in this genome)]
(1) D-Fructose 6-phosphate + D-Glyceraldehyde 3-phosphate <=> D-Erythrose 4-phosphate + D-Xylulose 5-phosphate (R01067, EC 2.2.1.1). Catalysed by transketolase: tkt (E0W60_01235), E0W60_09345, E0W60_09350, tkt (E0W60_24820), E0W60_31715, E0W60_31720.
(2) D-Erythrose 4-phosphate + D-Fructose 6-phosphate <=> Sedoheptulose 7-phosphate + D-Glyceraldehyde 3-phosphate. Sedoheptulose 7-phosphate + D-Glyceraldehyde 3-phosphate <=> D-Erythrose 4-phosphate + D-Fructose 6-phosphate (R08575, EC 2.2.1.2). Catalysed by transaldolase: tal (E0W60_21220).
(3) Sedoheptulose 7-phosphate + D-Glyceraldehyde 3-phosphate <=> D-Ribose 5-phosphate + D-Xylulose 5-phosphate (R01641, EC 2.2.1.1). Catalysed by transketolase: tkt, E0W60_09345, E0W60_09350, E0W60_31715, E0W60_31720.
(4) D-Xylulose 5-phosphate <=> D-Ribulose 5-phosphate. D-Ribulose 5-phosphate <=> D-Xylulose 5-phosphate (R01529, EC 5.1.3.1). Catalysed by ribulose-phosphate 3-epimerase: E0W60_01250, E0W60_25640.
(5) D-Ribulose 5-phosphate <=> D-Ribose 5-phosphate. D-Ribose 5-phosphate <=> D-Ribulose 5-phosphate (R01056, EC 5.3.1.6). Catalysed by ribose 5-phosphate isomerase A: rpiA (E0W60_21215).

[Citrate cycle, first carbon oxidation, oxaloacetate => 2-oxoglutarate (module M00010, complete in this genome)]
(1) Oxaloacetate + Acetyl-CoA => Citrate. Citrate + CoA <=> Acetyl-CoA + H2O + Oxaloacetate (R00351, EC 2.3.3.1, 2.3.3.5). Catalysed by citrate synthase: E0W60_07695, E0W60_19740, gltA (E0W60_22465), E0W60_34560, E0W60_34585; 2-methylcitrate synthase: E0W60_19235, E0W60_22510.
(2) Citrate => Isocitrate. Citrate <=> cis-Aconitate + H2O (R01325, EC 4.2.1.3). Catalysed by aconitate hydratase: acnA (E0W60_22520); aconitate hydratase 2 / 2-methylisocitrate dehydratase: acnB (E0W60_07870). Then: Isocitrate <=> cis-Aconitate + H2O (R01900, EC 4.2.1.3). Catalysed by aconitate hydratase: acnA; aconitate hydratase 2 / 2-methylisocitrate dehydratase: acnB. Alternatively: Citrate <=> Isocitrate (R01324, EC 4.2.1.3). Catalysed by aconitate hydratase: acnA; aconitate hydratase 2 / 2-methylisocitrate dehydratase: acnB.
(3) Isocitrate => 2-Oxoglutarate. Isocitrate + NADP+ <=> Oxalosuccinate + NADPH + H+ (R01899, EC 1.1.1.42). Catalysed by isocitrate dehydrogenase: E0W60_03255, E0W60_24350. Then: Oxalosuccinate <=> 2-Oxoglutarate + CO2 (R00268, EC 1.1.1.42). Catalysed by isocitrate dehydrogenase: E0W60_03255, E0W60_24350. Alternatively: Isocitrate + NADP+ <=> 2-Oxoglutarate + CO2 + NADPH + H+ (R00267, EC 1.1.1.42). Catalysed by isocitrate dehydrogenase: E0W60_03255, E0W60_24350. Alternatively: Isocitrate + NAD+ <=> 2-Oxoglutarate + CO2 + NADH + H+ (R00709, EC 1.1.1.41). Catalysed by isocitrate dehydrogenase (NAD+): E0W60_18425.

[Serine biosynthesis, glycerate-3P => serine (module M00020, complete in this genome)]
(1) 3-Phospho-D-glycerate <=> 3-Phosphonooxypyruvate. 3-Phospho-D-glycerate + NAD+ <=> 3-Phosphonooxypyruvate + NADH + H+ (R01513, EC 1.1.1.95). Catalysed by D-3-phosphoglycerate dehydrogenase / 2-oxoglutarate reductase: E0W60_02625, E0W60_09085, E0W60_27740, E0W60_29520, E0W60_30070.
(2) 3-Phosphonooxypyruvate <=> O-Phospho-L-serine. O-Phospho-L-serine + 2-Oxoglutarate <=> 3-Phosphonooxypyruvate + L-Glutamate (R04173, EC 2.6.1.52). Catalysed by phosphoserine aminotransferase: serC (E0W60_14455).
(3) O-Phospho-L-serine => L-Serine. O-Phospho-L-serine + H2O <=> L-Serine + Orthophosphate (R00582, EC 3.1.3.3). Catalysed by phosphoserine phosphatase: serB (E0W60_17180).

[Phenylalanine biosynthesis, chorismate => phenylpyruvate => phenylalanine (module M00024, complete in this genome)]
(1) Chorismate <=> Prephenate (R01715, EC 5.4.99.5). Catalysed by chorismate mutase / prephenate dehydratase: pheA (E0W60_14460).
(2) Prephenate => Phenylpyruvate. Prephenate <=> Phenylpyruvate + H2O + CO2 (R01373, EC 4.2.1.51). Catalysed by chorismate mutase / prephenate dehydratase: pheA.
(3) Phenylpyruvate => L-Phenylalanine. L-Phenylalanine + 2-Oxoglutarate <=> Phenylpyruvate + L-Glutamate (R00694, EC 2.6.1.1, 2.6.1.57, 2.6.1.9). Catalysed by aspartate aminotransferase: E0W60_35225; histidinol-phosphate aminotransferase: E0W60_14465, E0W60_26235; aromatic-amino-acid transaminase: E0W60_10325, E0W60_16005.

[Tyrosine biosynthesis, chorismate => HPP => tyrosine (module M00025, complete in this genome)]
(1) Chorismate => Prephenate. Reaction R01715 (pheA), as in step 1 of module M00024.
(2) Prephenate => 3-(4-Hydroxyphenyl)pyruvate. Prephenate + NAD+ <=> 3-(4-Hydroxyphenyl)pyruvate + CO2 + NADH + H+ (R01728, EC 1.3.1.12). Catalysed by prephenate dehydrogenase: E0W60_14470.
(3) 3-(4-Hydroxyphenyl)pyruvate => L-Tyrosine. L-Tyrosine + 2-Oxoglutarate <=> 3-(4-Hydroxyphenyl)pyruvate + L-Glutamate (R00734, EC 2.6.1.1, 2.6.1.57, 2.6.1.9). Catalysed by aspartate aminotransferase: E0W60_35225; histidinol-phosphate aminotransferase: E0W60_14465, E0W60_26235; aromatic-amino-acid transaminase: E0W60_10325, E0W60_16005.

[Proline biosynthesis, glutamate => proline (module M00015, complete in this genome)]
(1) L-Glutamate => L-Glutamyl 5-phosphate. ATP + L-Glutamate <=> ADP + L-Glutamyl 5-phosphate (R00239, EC 2.7.2.11). Catalysed by glutamate 5-kinase: E0W60_25300.
(2) L-Glutamyl 5-phosphate => L-Glutamate 5-semialdehyde. L-Glutamate 5-semialdehyde + Orthophosphate + NADP+ <=> L-Glutamyl 5-phosphate + NADPH + H+ (R03313, EC 1.2.1.41). Catalysed by glutamate-5-semialdehyde dehydrogenase: E0W60_24760.
(3) L-Glutamate 5-semialdehyde => (S)-1-Pyrroline-5-carboxylate. L-Glutamate 5-semialdehyde <=> (S)-1-Pyrroline-5-carboxylate + H2O (R03314). Non-enzymatic.
(4) (S)-1-Pyrroline-5-carboxylate => L-Proline. L-Proline + NADP+ <=> (S)-1-Pyrroline-5-carboxylate + NADPH + H+ (R01251, EC 1.5.1.2). Catalysed by pyrroline-5-carboxylate reductase: E0W60_24600.

[Arginine biosynthesis, ornithine => arginine (module M00844, complete in this genome)]
(1) Carbamoyl phosphate + L-Ornithine => L-Citrulline. Carbamoyl phosphate + L-Ornithine <=> Orthophosphate + L-Citrulline (R01398, EC 2.1.3.3). Catalysed by ornithine carbamoyltransferase: argF (E0W60_24385).
(2) L-Citrulline + L-Aspartate => N-(L-Arginino)succinate. ATP + L-Citrulline + L-Aspartate <=> AMP + Diphosphate + N-(L-Arginino)succinate (R01954, EC 6.3.4.5). Catalysed by argininosuccinate synthase: argG (E0W60_05805).
(3) N-(L-Arginino)succinate => L-Arginine + Fumarate. N-(L-Arginino)succinate <=> Fumarate + L-Arginine (R01086, EC 4.3.2.1). Catalysed by argininosuccinate lyase: argH (E0W60_23750).

[Cysteine biosynthesis, serine => cysteine (module M00021, complete in this genome)]
(1) L-Serine => O-Acetyl-L-serine. L-Serine + Acetyl-CoA <=> O-Acetyl-L-serine + CoA (R00586, EC 2.3.1.30). Catalysed by serine O-acetyltransferase: cysE (E0W60_16325).
(2) O-Acetyl-L-serine + Hydrogen sulfide => L-Cysteine. O-Acetyl-L-serine + Hydrogen sulfide <=> L-Cysteine + Acetate (R00897, EC 2.5.1.47). Catalysed by cysteine synthase: cysK (E0W60_05500), E0W60_19220, E0W60_22550.

[Methionine biosynthesis, aspartate => homoserine => methionine (module M00017, partly present)]
(1) L-Aspartate => 4-Phospho-L-aspartate. Reaction R00480 (E0W60_16370), as in step 1 of module M00016.
(2) 4-Phospho-L-aspartate => L-Aspartate 4-semialdehyde. Reaction R02291 (asd), as in step 2 of module M00016.
(3) L-Aspartate 4-semialdehyde => L-Homoserine. Reaction R01773 (E0W60_20805), as in step 3 of module M00018. Alternatively: Reaction R01775 (E0W60_20805), as in step 3 of module M00018.
(4) L-Homoserine => O-Succinyl-L-homoserine. Succinyl-CoA + L-Homoserine <=> CoA + O-Succinyl-L-homoserine (R01777, EC 2.3.1.46). Catalysed by homoserine O-acetyltransferase/O-succinyltransferase: E0W60_11655.
(5) O-Succinyl-L-homoserine => L-Cystathionine. Reaction R03260. No gene is listed for this step.
(6) From the product of step 3: L-Homoserine => O-Phospho-L-homoserine. Reaction R01771 (E0W60_22975), as in step 4 of module M00018.
(7) O-Phospho-L-homoserine => L-Cystathionine. Reaction R13363. No gene is listed for this step.
(8) L-Cystathionine => L-Homocysteine. L-Cystathionine + H2O <=> L-Homocysteine + Ammonia + Pyruvate (R01286, EC 4.4.1.13). Catalysed by cysteine-S-conjugate beta-lyase: E0W60_17165, metC (E0W60_29185).
(9) L-Homocysteine => L-Methionine. 5-Methyltetrahydrofolate + L-Homocysteine <=> Tetrahydrofolate + L-Methionine (R00946, EC 2.1.1.13). Catalysed by 5-methyltetrahydrofolate--homocysteine methyltransferase: E0W60_11350, metH (E0W60_11355). Alternatively: 5-Methyltetrahydropteroyltri-L-glutamate + L-Homocysteine <=> Tetrahydropteroyltri-L-glutamate + L-Methionine (R04405, EC 2.1.1.14). Catalysed by 5-methyltetrahydropteroyltriglutamate--homocysteine methyltransferase: metE (E0W60_02025).

[Isoleucine biosynthesis, pyruvate => 2-oxobutanoate (module M00535, partly present)]
(1) Pyruvate => (R)-2-Methylmalate. Reaction R07399. No gene is listed for this step.
(2) (R)-2-Methylmalate => 2-Methylmaleate. (R)-2-Methylmalate <=> 2-Methylmaleate + H2O (R03896, EC 4.2.1.35). Catalysed by 3-isopropylmalate/(R)-2-methylmalate dehydratase large subunit: E0W60_06300, E0W60_09305, leuC (E0W60_12605), leuC (E0W60_19705), leuC (E0W60_22435); 3-isopropylmalate/(R)-2-methylmalate dehydratase small subunit: E0W60_06295, leuD (E0W60_12610), leuD (E0W60_19700), leuD (E0W60_22425).
(3) 2-Methylmaleate => D-erythro-3-Methylmalate. 2-Methylmaleate + H2O <=> D-erythro-3-Methylmalate (R03898, EC 4.2.1.35). Catalysed by 3-isopropylmalate/(R)-2-methylmalate dehydratase large subunit: E0W60_06300, E0W60_09305, leuC; 3-isopropylmalate/(R)-2-methylmalate dehydratase small subunit: E0W60_06295, leuD.
(4) D-erythro-3-Methylmalate => 2-Oxobutanoate. 2-Oxobutanoate + CO2 + NADH + H+ <=> D-erythro-3-Methylmalate + NAD+ (R00994, EC 1.1.1.85). Catalysed by 3-isopropylmalate dehydrogenase: leuB (E0W60_22420).

[Formaldehyde assimilation, ribulose monophosphate pathway (module M00345, partly present)]
(1) D-Ribulose 5-phosphate + Formaldehyde <=> D-arabino-Hex-3-ulose 6-phosphate. Reaction R05338. No gene is listed for this step.
(2) D-arabino-Hex-3-ulose 6-phosphate <=> D-Fructose 6-phosphate. Reaction R05339. No gene is listed for this step.
(3) D-Fructose 6-phosphate <=> D-Fructose 1,6-bisphosphate. ATP + D-Fructose 6-phosphate <=> ADP + D-Fructose 1,6-bisphosphate (R00756, EC 2.7.1.11). Catalysed by 6-phosphofructokinase 2: E0W60_32895.
(4) D-Fructose 1,6-bisphosphate <=> D-Glyceraldehyde 3-phosphate. D-Fructose 1,6-bisphosphate <=> Glycerone phosphate + D-Glyceraldehyde 3-phosphate (R01068, EC 4.1.2.13). Catalysed by fructose-bisphosphate aldolase, class I: E0W60_01205; fructose-bisphosphate aldolase, class II: E0W60_01215, E0W60_13460.

[Further reactions]
* N-Acetyl-L-citrulline => L-Citrulline. N-Acetyl-L-citrulline + H2O <=> Acetate + L-Citrulline (R09107, EC 3.5.1.16). Catalysed by acetylornithine deacetylase: E0W60_09710, argE.
* L-Threonine => 2-Oxobutanoate. L-Threonine <=> 2-Oxobutanoate + Ammonia (R00996, EC 4.3.1.19). Catalysed by threonine dehydratase: ilvA (E0W60_12720), ilvA (E0W60_22800), E0W60_27945.
* L-Methionine => S-Adenosyl-L-methionine. Orthophosphate + Diphosphate + S-Adenosyl-L-methionine <=> ATP + L-Methionine + H2O (R00177, EC 2.5.1.6). Catalysed by S-adenosylmethionine synthetase: E0W60_11740, E0W60_32690.
* S-Adenosyl-L-homocysteine => S-Ribosyl-L-homocysteine. S-Adenosyl-L-homocysteine + H2O <=> S-Ribosyl-L-homocysteine + Adenine (R00194, EC 3.2.2.9). Catalysed by adenosylhomocysteine nucleosidase: E0W60_25740.
* L-Cystathionine => L-Cysteine. L-Cystathionine + H2O <=> L-Cysteine + Ammonia + 2-Oxobutanoate (R01001, EC 4.4.1.1). Catalysed by cystathionine gamma-lyase: E0W60_35230.
* L-Arginine => L-Ornithine + Urea. L-Arginine + H2O <=> L-Ornithine + Urea (R00551, EC 3.5.3.1). Catalysed by arginase: rocF (E0W60_01735).
* Prephenate => L-Arogenate. Oxaloacetate + L-Arogenate <=> L-Aspartate + Prephenate (R01731, EC 2.6.1.57). Catalysed by aromatic-amino-acid transaminase: E0W60_10325, E0W60_16005.
* L-Arogenate => L-Phenylalanine. L-Arogenate <=> L-Phenylalanine + H2O + CO2 (R00691, EC 4.2.1.51). Catalysed by chorismate mutase / prephenate dehydratase: pheA.
* D-Ribose 5-phosphate => 5-Phospho-alpha-D-ribose 1-diphosphate. ATP + D-Ribose 5-phosphate <=> AMP + 5-Phospho-alpha-D-ribose 1-diphosphate (R01049, EC 2.7.6.1). Catalysed by ribose-phosphate pyrophosphokinase: E0W60_12430.
* L-Aspartate 4-semialdehyde => L-2,4-Diaminobutanoate. L-Glutamate + L-Aspartate 4-semialdehyde <=> 2-Oxoglutarate + L-2,4-Diaminobutanoate (R06977, EC 2.6.1.76). Catalysed by diaminobutyrate-2-oxoglutarate transaminase: E0W60_02395.
* Pyruvate => Oxaloacetate. ATP + Pyruvate + HCO3- <=> ADP + Orthophosphate + Oxaloacetate (R00344, EC 6.4.1.1). Catalysed by pyruvate carboxylase: E0W60_16400.
* 3-Methyl-2-oxobutanoic acid => alpha-Isopropylmalate. alpha-Isopropylmalate + CoA <=> Acetyl-CoA + 3-Methyl-2-oxobutanoic acid + H2O (R01213, EC 2.3.3.13). Catalysed by 2-isopropylmalate synthase: E0W60_05465, E0W60_15425.
* alpha-Isopropylmalate => (2R,3S)-3-Isopropylmalate. (2R,3S)-3-Isopropylmalate <=> alpha-Isopropylmalate (R10170, EC 4.2.1.33). Catalysed by 3-isopropylmalate/(R)-2-methylmalate dehydratase large subunit: E0W60_06300, E0W60_09305, leuC; 3-isopropylmalate/(R)-2-methylmalate dehydratase small subunit: E0W60_06295, leuD.
* (2R,3S)-3-Isopropylmalate => 4-Methyl-2-oxopentanoate. (2R,3S)-3-Isopropylmalate + NAD+ <=> 4-Methyl-2-oxopentanoate + CO2 + NADH + H+ (R10052, EC 1.1.1.85). Catalysed by 3-isopropylmalate dehydrogenase: leuB.
* L-Aspartate <=> Oxaloacetate. L-Aspartate + 2-Oxoglutarate <=> Oxaloacetate + L-Glutamate (R00355, EC 2.6.1.1). Catalysed by aspartate aminotransferase: E0W60_35225.
* L-Glutamate => L-Glutamine. ATP + L-Glutamate + Ammonia <=> ADP + Orthophosphate + L-Glutamine (R00253, EC 6.3.1.2). Catalysed by glutamine synthetase: glnA (E0W60_00905).
* L-Glutamine => L-Glutamate. 2 L-Glutamate + NADP+ <=> L-Glutamine + 2-Oxoglutarate + NADPH + H+ (R00114, EC 1.4.1.13). Catalysed by glutamate synthase (NADPH) large chain: E0W60_26315; glutamate synthase (NADPH) small chain: E0W60_26310.
* L-Threonine <=> Glycine. L-Threonine <=> Glycine + Acetaldehyde (R00751, EC 4.1.2.48). Catalysed by threonine aldolase: E0W60_23030, E0W60_35310.
* Glycine <=> L-Serine. 5,10-Methylenetetrahydrofolate + Glycine + H2O <=> Tetrahydrofolate + L-Serine (R00945, EC 2.1.2.1). Catalysed by glycine hydroxymethyltransferase: E0W60_23395.
* L-Serine => Pyruvate. L-Serine <=> Pyruvate + Ammonia (R00220, EC 4.3.1.17, 4.3.1.19). Catalysed by L-serine dehydratase: E0W60_27275; threonine dehydratase: ilvA, E0W60_27945.
* L-Ornithine => L-Proline. L-Ornithine <=> L-Proline + Ammonia (R00671, EC 4.3.1.12). Catalysed by ornithine cyclodeaminase: E0W60_13930.
* 2-Oxoglutarate <=> L-Glutamate. L-Alanine + 2-Oxoglutarate <=> Pyruvate + L-Glutamate (R00258, EC 2.6.1.2). Catalysed by alanine-synthesizing transaminase: E0W60_20810.
* (S)-1-Pyrroline-5-carboxylate => L-Proline. L-Proline + NAD+ <=> (S)-1-Pyrroline-5-carboxylate + NADH + H+ (R01248, EC 1.5.1.2). Catalysed by pyrroline-5-carboxylate reductase: E0W60_24600.
* O-Phospho-L-serine => L-Cysteine. O-Phospho-L-serine + Hydrogen sulfide <=> L-Cysteine + Orthophosphate (R07274, EC 2.5.1.47). Catalysed by cysteine synthase: cysK, E0W60_19220, E0W60_22550.
* L-Phenylalanine => L-Tyrosine. Tetrahydrobiopterin + L-Phenylalanine + Oxygen <=> Dihydrobiopterin + L-Tyrosine + H2O (R01795, EC 1.14.16.1). Catalysed by phenylalanine-4-hydroxylase: E0W60_27555.
* O-Acetyl-L-serine => S-Sulfo-L-cysteine. O-Acetyl-L-serine + Thiosulfate <=> S-Sulfo-L-cysteine + Acetate (R03132, EC 2.5.1.144). Catalysed by S-sulfo-L-cysteine synthase (O-acetyl-L-serine-dependent): cysM (E0W60_14535).
* L-Histidinol => L-Histidine. L-Histidinol + 2 NAD+ + H2O <=> L-Histidine + 2 NADH + 2 H+ (R01158, EC 1.1.1.23). Catalysed by histidinol dehydrogenase: hisD.
* L-Leucine <=> 4-Methyl-2-oxopentanoate. L-Leucine + 2-Oxoglutarate <=> 4-Methyl-2-oxopentanoate + L-Glutamate (R01090, EC 2.6.1.42). Catalysed by branched-chain amino acid aminotransferase: E0W60_13425, E0W60_32510.

[Modules complete in this genome]
* Valine/isoleucine biosynthesis, pyruvate => valine / 2-oxobutanoate => isoleucine (M00019)
* Serine biosynthesis, glycerate-3P => serine (M00020)
* Cysteine biosynthesis, serine => cysteine (M00021)
* Shikimate pathway, phosphoenolpyruvate + erythrose-4P => chorismate (M00022)
* Tryptophan biosynthesis, chorismate => tryptophan (M00023)
* Phenylalanine biosynthesis, chorismate => phenylpyruvate => phenylalanine (M00024)
* Tyrosine biosynthesis, chorismate => HPP => tyrosine (M00025)
* Histidine biosynthesis, PRPP => histidine (M00026)
* Ornithine biosynthesis, glutamate => ornithine (M00028)
* Citrate cycle, first carbon oxidation, oxaloacetate => 2-oxoglutarate (M00010)
* Glycolysis, core module involving three-carbon compounds (M00002)
* PRPP biosynthesis, ribose-5P => PRPP (M00005)
* Pentose phosphate pathway, non-oxidative phase, fructose-6P => ribose-5P (M00007)
* Proline biosynthesis, glutamate => proline (M00015)
* Lysine biosynthesis, succinyl-DAP pathway, aspartate => lysine (M00016)
* Threonine biosynthesis, aspartate => homoserine => threonine (M00018)
* Isoleucine biosynthesis, threonine => 2-oxobutanoate => isoleucine (M00570)
* Leucine biosynthesis, 2-oxoisovalerate => 2-oxoisocaproate (M00432)
* Arginine biosynthesis, ornithine => arginine (M00844)
